Propanoate metabolism - Kitasatospora sp. CMC57
KEGG pathway kic00640
Organism: Kitasatospora sp. CMC57 (Prokaryotes > Bacteria > Actinomycetota > Kitasatospora)
The steps and any description are KEGG's general ones. This genome's genes are matched to them by orthology.
Only part of this genome's gene assignments is listed here.
Class: Metabolism > Carbohydrate metabolism

[Reactions]
3-Oxopropanoate => Acetyl-CoA. 3-Oxopropanoate + CoA + NAD+ <=> Acetyl-CoA + CO2 + NADH + H+ (R00705, EC 1.2.1.18, 1.2.1.27). Catalysed by malonate-semialdehyde dehydrogenase (acetylating) / methylmalonate-semialdehyde dehydrogenase: KCMC57_up21960.
3-Oxopropanoate => Acetyl-CoA. 3-Oxopropanoate + CoA + NADP+ <=> Acetyl-CoA + CO2 + NADPH + H+ (R00706, EC 1.2.1.18). Catalysed by malonate-semialdehyde dehydrogenase (acetylating) / methylmalonate-semialdehyde dehydrogenase: KCMC57_up21960.
(Z)-But-2-ene-1,2,3-tricarboxylate <=> (2S,3R)-3-Hydroxybutane-1,2,3-tricarboxylate. (2S,3R)-3-Hydroxybutane-1,2,3-tricarboxylate <=> (Z)-But-2-ene-1,2,3-tricarboxylate + H2O (R04425, EC 4.2.1.99). Catalysed by aconitate hydratase A / 2-methylisocitrate dehydratase: acnA (KCMC57_up43950).
Propanoyl phosphate <=> Propanoyl-CoA. Propanoyl-CoA + Orthophosphate <=> Propanoyl phosphate + CoA (R00921, EC 2.3.1.8). Catalysed by phosphate acetyltransferase: pta (KCMC57_up23500).
2-Oxobutanoate <=> Propanoyl-CoA. 2-Oxobutanoate + CoA <=> Propanoyl-CoA + Formate (R06987, EC 2.3.1.54). Catalysed by formate C-acetyltransferase: pflB (KCMC57_up57210).
Thiamin diphosphate + 2-Oxobutanoate => 2-(alpha-Hydroxypropyl)thiamine diphosphate. 2-Oxobutanoate + Thiamin diphosphate <=> 2-(alpha-Hydroxypropyl)thiamine diphosphate + CO2 (R10996, EC 1.2.4.4). Catalysed by 2-oxoisovalerate dehydrogenase E1 component subunit alpha: pdhA_2 (KCMC57_up31110), pdhA_3 (KCMC57_up32230).
2-(alpha-Hydroxypropyl)thiamine diphosphate + Enzyme N6-(lipoyl)lysine <=> Enzyme N6-(S-propyldihydrolipoyl)lysine + Thiamin diphosphate (R10997, EC 1.2.4.4). Catalysed by 2-oxoisovalerate dehydrogenase E1 component subunit alpha: pdhA_2, pdhA_3.
Enzyme N6-(dihydrolipoyl)lysine => Enzyme N6-(lipoyl)lysine. Enzyme N6-(dihydrolipoyl)lysine + NAD+ <=> Enzyme N6-(lipoyl)lysine + NADH + H+ (R07618, EC 1.8.1.4). Catalysed by dihydrolipoyl dehydrogenase: lpdA_1 (KCMC57_up06410), lpdA_2 (KCMC57_up48010).
beta-Alanine <=> 3-Oxopropanoate. beta-Alanine + 2-Oxoglutarate <=> 3-Oxopropanoate + L-Glutamate (R00908, EC 2.6.1.19). Catalysed by 4-aminobutyrate aminotransferase / (S)-3-amino-2-methylpropionate transaminase / 5-aminovalerate transaminase: gabT (KCMC57_up21820).
Acetyl-CoA => Malonyl-CoA. ATP + Acetyl-CoA + HCO3- <=> ADP + Orthophosphate + Malonyl-CoA (R00742, EC 6.4.1.2). Catalysed by acetyl-CoA carboxylase, biotin carboxylase subunit: accC (KCMC57_up05410).
(S)-Methylmalonate semialdehyde => Propanoyl-CoA. (S)-Methylmalonate semialdehyde + CoA + NAD+ <=> Propanoyl-CoA + CO2 + NADH + H+ (R00935, EC 1.2.1.27). Catalysed by malonate-semialdehyde dehydrogenase (acetylating) / methylmalonate-semialdehyde dehydrogenase: KCMC57_up21960.
Succinate <=> Succinyl-CoA. ATP + Succinate + CoA <=> ADP + Orthophosphate + Succinyl-CoA (R00405, EC 6.2.1.5). Catalysed by succinyl-CoA synthetase alpha subunit: sucD (KCMC57_up39720); succinyl-CoA synthetase beta subunit: sucC (KCMC57_up39710).
